# Cardiolipin Biosynthesis CL(i-12:0/i-12:0/i-21:0/i-17:0) (SMP0051343, PW052251)

Organism: Homo sapiens
Category: Disease

## Summary
Cardiolipin (CL) is an important component of the inner mitochondrial membrane where it constitutes about 20% of the total lipid composition. It is essential for the optimal function of numerous enzymes that are involved in mitochondrial energy metabolism. (Wikipedia) Cardiolipin biosynthesis occurs mainly in the mitochondria, but there also exists an alternative synthesis route for CDP-diacylglycerol that takes place in the endoplasmic reticulum. This second route may supplement this pathway. All membrane-localized enzymes are coloured dark green in the image. First, dihydroxyacetone phosphate (or glycerone phosphate) from glycolysis is used by the cytosolic enzyme glycerol-3-phosphate dehydrogenase [NAD(+)] to synthesize sn-glycerol 3-phosphate. Second, the mitochondrial outer membrane enzyme glycerol-3-phosphate acyltransferase esterifies an acyl-group to the sn-1 position of sn-glycerol 3-phosphate to form 1-acyl-sn-glycerol 3-phosphate (lysophosphatidic acid or LPA). Third, the enzyme 1-acyl-sn-glycerol-3-phosphate acyltransferase converts LPA into phosphatidic acid (PA or 1,2-diacyl-sn-glycerol 3-phosphate) by esterifying an acyl-group to the sn-2 position of the glycerol backbone. PA is then transferred to the inner mitochondrial membrane to continue cardiolipin synthesis. Fourth, magnesium-dependent phosphatidate cytidylyltransferase catalyzes the conversion of PA into CDP-diacylglycerol. Fifth, CDP-diacylglycerol--glycerol-3-phosphate 3-phosphatidyltransferase synthesizes phosphatidylglycerophosphate (PGP). Sixth, phosphatidylglycerophosphatase and protein-tyrosine phosphatase dephosphorylates PGP to form phosphatidylglycerol (PG). Last, cardiolipin synthase catalyzes the synthesis of cardiolipin by transferring a phosphatidyl group from a second CDP-diacylglycerol to PG. It requires a divalent metal cation cofactor. Newly synthesized cardiolipins undergo remodeling, a process carried out by the enzyme tafazzin. A mutated tafazzin gene disrupts this post-synthetic remodeling and causes Barth syndrome (BTHS), an X-linked human disease (PMID: 16973164). BTHS patients seem to lack acyl specificity and consequently, many potential cardiolipin species can exist (PMID: 16226238).

## Steps
1. NADH + Dihydroxyacetone phosphate + Hydrogen Ion => NAD + Glycerol 3-phosphate; catalysed by Glycerol-3-phosphate dehydrogenase [NAD(+)], cytoplasmic (GPD1)
2. Isododecanoyl-CoA + Glycerol 3-phosphate => Coenzyme A + LPA(i-12:0/0:0); catalysed by Glycerol-3-phosphate acyltransferase 1, mitochondrial (GPAM)
3. LPA(i-12:0/0:0) + Isododecanoyl-CoA => Coenzyme A + PA(i-12:0/i-12:0); catalysed by 1-acyl-sn-glycerol-3-phosphate acyltransferase epsilon (AGPAT5)
4. PA(i-12:0/i-12:0) + Cytidine triphosphate => Pyrophosphate + CDP-DG(i-12:0/i-12:0); catalysed by Phosphatidate cytidylyltransferase 2 (CDS2); EC 2.7.7.41
5. CDP-DG(i-12:0/i-12:0) + Glycerol 3-phosphate => Cytidine monophosphate + PGP(i-12:0/i-12:0); catalysed by CDP-diacylglycerol--glycerol-3-phosphate 3-phosphatidyltransferase, mitochondrial (PGS1); EC 2.7.8.5
6. Water + PGP(i-12:0/i-12:0) => PG(i-12:0/i-12:0) + Phosphate; catalysed by Phosphatidylglycerophosphatase and protein-tyrosine phosphatase 1 (PTPMT1)
7. PG(i-12:0/i-12:0) + CDP-DG(i-21:0/i-17:0) => Cytidine monophosphate + CL(i-12:0/i-12:0/i-21:0/i-17:0); catalysed by Cardiolipin synthase (CRLS1)

## Linked pathways
Glycolysis via Dihydroxyacetone phosphate

## Proteins
Phosphatidate cytidylyltransferase 2 (CDS2, O95674); Cardiolipin synthase (CRLS1, Q9UJA2); CDP-diacylglycerol--glycerol-3-phosphate 3-phosphatidyltransferase, mitochondrial (PGS1, Q32NB8); Glycerol-3-phosphate acyltransferase 1, mitochondrial (GPAM, Q9HCL2); Glycerol-3-phosphate dehydrogenase [NAD(+)], cytoplasmic (GPD1, P21695); Phosphatidylglycerophosphatase and protein-tyrosine phosphatase 1 (PTPMT1, Q8WUK0); 1-acyl-sn-glycerol-3-phosphate acyltransferase epsilon (AGPAT5, Q9NUQ2)

## Metabolites
CDP-DG(i-12:0/i-12:0); CDP-DG(i-21:0/i-17:0); CL(i-12:0/i-12:0/i-21:0/i-17:0); Coenzyme A; Cytidine monophosphate; Cytidine triphosphate; Dihydroxyacetone phosphate; Glycerol 3-phosphate; Hydrogen Ion; Isododecanoyl-CoA; LPA(i-12:0/0:0); NAD; NADH; PA(i-12:0/i-12:0); PG(i-12:0/i-12:0); PGP(i-12:0/i-12:0); Phosphate; Pyrophosphate; Water

## References
PMID 16678169, PMID 21173190, PMID 22409430, PMID 18238778, PMID 16460752, PMID 24549054, PMID 7772607, PMID 14702039, PMID 17974005